Path2Models BMID000000141260: Fatty acid elongation
Organism: Methylocella silvestris (strain BL2 / DSM 15510 / NCIMB 13906)
19 reactions and 11 genes.
The model assigns no subsystems; reactions are grouped by the KEGG pathway of their KEGG reaction, so a group may be only a fragment of its pathway. Arrows are two-way because the pipeline did not curate directions.

1. butanoyl-CoA:acetyl-CoA C-butanoyltransferase (MNXR343_i), EC 2.3.1.155, 2.3.1.16, 2.3.1.9
   CoA + 3-oxohexanoyl-CoA <-> acetyl-CoA(4-) + butanoyl-CoA  (intracellular)
   Genes: Msil_2996 or Msil_1743
   KEGG R01177

2. Hexanoyl-CoA:acetyl-CoA C-acyltransferase (MNXR344_i), EC 2.3.1.155, 2.3.1.16, 2.3.1.9
   CoA + 3-oxooctanoyl-CoA <-> acetyl-CoA(4-) + hexanoyl-CoA  (intracellular)
   Genes: Msil_1743
   KEGG R04747

3. Octanoyl-CoA:acetyl-CoA C-acyltransferase (MNXR345_i), EC 2.3.1.155, 2.3.1.16, 2.3.1.9
   CoA + 3-oxodecanoyl-CoA <-> acetyl-CoA(4-) + octanoyl-CoA(4-)  (intracellular)
   Genes: Msil_1743
   KEGG R03778

4. Decanoyl-CoA:acetyl-CoA C-acyltransferase (MNXR346_i), EC 2.3.1.155, 2.3.1.16, 2.3.1.9
   CoA + 3-oxolauroyl-CoA <-> acetyl-CoA(4-) + decanoyl-CoA  (intracellular)
   Genes: Msil_1743
   KEGG R04742

5. Lauroyl-CoA:acetyl-CoA C-acyltransferase (MNXR347_i), EC 2.3.1.155, 2.3.1.16, 2.3.1.9
   CoA + 3-oxotetradecanoyl-CoA <-> acetyl-CoA(4-) + lauroyl-CoA(4-)  (intracellular)
   Genes: Msil_1743
   KEGG R03858

6. myristoyl-CoA:acetylCoA C-myristoyltransferase (MNXR348_i), EC 2.3.1.155, 2.3.1.16, 2.3.1.9
   CoA + 3-oxopalmitoyl-CoA(4-) <-> acetyl-CoA(4-) + myristoyl-CoA(4-)  (intracellular)
   Genes: Msil_1743
   KEGG R03991

7. (S)-hydroxyhexanoyl-CoA:NAD+ oxidoreductase (MNXR2901_i), EC 1.1.1.211, 1.1.1.35
   H(+) + NADH(2-) + 3-oxohexanoyl-CoA <-> (S)-3-hydroxyhexanoyl-CoA + NAD(+)  (intracellular)
   Genes: Msil_1395 or Msil_1742
   KEGG R04748

8. (S)-Hydroxyhexanoyl-CoA hydro-lyase (MNXR1866_i), EC 4.2.1.-, 4.2.1.17, 4.2.1.74
   H2O + trans-hex-2-enoyl-CoA <-> (S)-3-hydroxyhexanoyl-CoA  (intracellular)
   Genes: Msil_0903 or Msil_1395
   KEGG R04749

9. (S)-hydroxyoctanoyl-CoA:NAD+ oxidoreductase (MNXR2902_i), EC 1.1.1.211, 1.1.1.35
   H(+) + NADH(2-) + 3-oxooctanoyl-CoA <-> (S)-3-hydroxyoctanoyl-CoA + NAD(+)  (intracellular)
   Genes: Msil_1395 or Msil_1742
   KEGG R04745

10. (S)-Hydroxyoctanoyl-CoA hydro-lyase (MNXR1867_i), EC 4.2.1.17, 4.2.1.74
   H2O + trans-oct-2-enoyl-CoA <-> (S)-3-hydroxyoctanoyl-CoA  (intracellular)
   Genes: Msil_0903 or Msil_1395
   KEGG R04746

11. (S)-hydroxydecanoyl-CoA:NAD+ oxidoreductase (MNXR2903_i), EC 1.1.1.211, 1.1.1.35
   H(+) + NADH(2-) + 3-oxodecanoyl-CoA <-> (S)-3-hydroxydecanoyl-CoA + NAD(+)  (intracellular)
   Genes: Msil_1395 or Msil_1742
   KEGG R04743

12. (S)-Hydroxydecanoyl-CoA hydro-lyase (MNXR1868_i), EC 4.2.1.17, 4.2.1.74
   H2O + trans-dec-2-enoyl-CoA <-> (S)-3-hydroxydecanoyl-CoA  (intracellular)
   Genes: Msil_0903 or Msil_1395 or MetaCyc_GCND_924_MONOMER
   KEGG R04744

13. (S)-3-hydroxydodecanoyl-CoA:NAD+ oxidoreductase (MNXR2904_i), EC 1.1.1.211, 1.1.1.35
   H(+) + NADH(2-) + 3-oxolauroyl-CoA <-> (S)-3-hydroxylauroyl-CoA + NAD(+)  (intracellular)
   Genes: Msil_1395 or Msil_1742
   KEGG R04741

14. (S)-3-Hydroxydodecanoyl-CoA hydro-lyase (MNXR1869_i), EC 4.2.1.17, 4.2.1.74
   H2O + trans-dodec-2-enoyl-CoA(4-) <-> (S)-3-hydroxylauroyl-CoA  (intracellular)
   Genes: Msil_0903 or Msil_1395
   KEGG R04170

15. (S)-3-Hydroxytetradecanoyl-CoA:NAD+ oxidoreductase (MNXR2905_i), EC 1.1.1.211, 1.1.1.35
   H(+) + NADH(2-) + 3-oxotetradecanoyl-CoA <-> (S)-3-hydroxytetradecanoyl-CoA + NAD(+)  (intracellular)
   Genes: Msil_1395 or Msil_1742
   KEGG R04739

16. (S)-3-Hydroxytetradecanoyl-CoA hydro-lyase (MNXR1870_i), EC 4.2.1.17, 4.2.1.74
   H2O + trans-tetradec-2-enoyl-CoA <-> (S)-3-hydroxytetradecanoyl-CoA  (intracellular)
   Genes: Msil_0903 or Msil_1395
   KEGG R04740

17. (S)-3-Hydroxyhexadecanoyl-CoA:NAD+ oxidoreductase (MNXR2906_i), EC 1.1.1.211, 1.1.1.35
   H(+) + NADH(2-) + 3-oxopalmitoyl-CoA(4-) <-> NAD(+) + (S)-3-hydroxypalmitoyl-CoA  (intracellular)
   Genes: Msil_1395 or Msil_1742
   KEGG R04737

18. (S)-3-Hydroxyhexadecanoyl-CoA hydro-lyase (MNXR1871_i), EC 4.2.1.17, 4.2.1.74
   H2O + (E)-hexadec-2-enoyl-CoA <-> (S)-3-hydroxypalmitoyl-CoA  (intracellular)
   Genes: Msil_0903 or Msil_1395
   KEGG R04738

19. Palmitoyl-CoA hydrolase (MNXR1988_i), EC 3.1.2.2, 3.1.2.22
   H2O + palmitoyl-CoA <-> H(+) + palmitate + CoA  (intracellular)
   Genes: Msil_0364 or Msil_1862 or Msil_1921 or Msil_0307 or MetaCyc_GCND_1896_MONOMER
   KEGG R01274

Genes: Msil_2996, Msil_1743, Msil_1395, Msil_1742, Msil_0903, MetaCyc_GCND_924_MONOMER, Msil_0364, Msil_1862, Msil_1921, Msil_0307, MetaCyc_GCND_1896_MONOMER